765963.4 (emmamglass/Bacterial_Pathogens_GENRE_Database): Valine, leucine and isoleucine biosynthesis
Organism: Helicobacter pylori PeCan4
5 reactions and 1 gene.
The model file names no subsystems; reactions are grouped by the subsystem or pathway that their identifiers have in BiGG, VMH, KEGG or MetaCyc, so a group may be only a fragment of its pathway.
Gene identifiers with a prefix, such as hpc:HPPC_01675, appear to be sequence matches in KEGG and can belong to other species.

1. (R)-2,3-Dihydroxy-3-methylbutanoate:NADP+ oxidoreductase (isomerizing), EC 1.1.1.86
   (2S)-2-hydroxy-2-methyl-3-oxobutanoate + NADPH + H+ <=> (2R)-2,3-dihydroxy-3-methylbutanoate + NADP  (cytosol)
   Genes: hpc:HPPC_01675

2. (S)-2-Acetolactate methylmutase, EC 1.1.1.86, 5.4.99.3
   (2S)-2-hydroxy-2-methyl-3-oxobutanoate <=> 2-Oxo-3-hydroxyisovalerate  (cytosol)
   Genes: hpc:HPPC_01675

3. (R)-2,3-Dihydroxy-3-methylbutanoate:NADP+ oxidoreductase, EC 1.1.1.86
   NADP + 2,3-Dihydroxy-isovalerate <=> NADPH + H+ + 2-Oxo-3-hydroxyisovalerate  (cytosol)
   Genes: hpc:HPPC_01675

4. (S)-2-Aceto-2-hydroxybutanoate:NADP+ oxidoreductase (isomerizing), EC 1.1.1.86, 5.4.99.3
   2-Aceto-2-hydroxybutanoate <=> (R)-3-Hydroxy-3-methyl-2-oxopentanoate  (cytosol)
   Genes: hpc:HPPC_01675

5. (R)-2,3-Dihydroxy-3-methylpentanoate:NADP+ oxidoreductase, EC 1.1.1.86
   2,3-Dihydroxy-3-methylvalerate + NADP <=> NADPH + H+ + (R)-3-Hydroxy-3-methyl-2-oxopentanoate  (cytosol)
   Genes: hpc:HPPC_01675